One subsystem of Generated from BioCyc Pathway/Genome Database (streppneumo/isp), a genome-scale metabolic model of an organism or community that the file does not name: 3 reactions.
The model file names no subsystems; reactions are grouped by the subsystem or pathway that their identifiers have in BiGG, VMH, KEGG or MetaCyc, so a group may be only a fragment of its pathway.

1. Deoxycytidine aminohydrolase
   H2O: H2O + 2'-deoxycytidine: C9H13N3O4 -> 2'-deoxyuridine: C9H12N2O5 + ammonia: H3N  (CCO-CYTOSOL)

2. deoxyuridine:orthophosphate 2-deoxy-D-ribosyltransferase
   2'-deoxyuridine: C9H12N2O5 + phosphate: HO4P -> 2'-deoxy-alpha-D-ribose 1-phosphate: C5H9O7P + uracil: C4H4N2O2  (CCO-CYTOSOL)

3. Thymidine:orthophosphate deoxyribosyltransferase
   phosphate: HO4P + thymidine: C10H14N2O5 <-> 2'-deoxy-alpha-D-ribose 1-phosphate: C5H9O7P + thymine: C5H6N2O2  (CCO-CYTOSOL)

Subsystem: pyrimidine deoxyribonucleosides degradation